Organism: Mus musculus
Category: Metabolite Pathway / Metabolic
Propagated by homology from SMP0041510

## Summary
A triglyceride (TG, triacylglycerol, TAG, or triacylglyceride) is an ester derived from glycerol and three fatty acids. Triglycerides are the main constituents of body fat in humans and other animals, as well as vegetable fat. They are also present in the blood to enable the bidirectional transference of adipose fat and blood glucose from the liver, and are a major component of human skin oils (Wikipedia). De novo biosynthesis of triglycerides is also known as the phosphatidic acid pathway, and it is mainly associated with the liver and adipose tissue. All membrane-localized enzymes are coloured dark green in the image. First, dihydroxyacetone phosphate (or glycerone phosphate) from glycolysis is used by the cytosolic enzyme glycerol-3-phosphate dehydrogenase [NAD(+)] to synthesize sn-glycerol 3-phosphate. Second, the mitochondrial outer membrane enzyme glycerol-3-phosphate acyltransferase esterifies an acyl-group to the sn-1 position of sn-glycerol 3-phosphate to form 1-acyl-sn-glycerol 3-phosphate (lysophosphatidic acid or LPA). The next three steps are localized to the endoplasmic reticulum membrane. The enzyme 1-acyl-sn-glycerol-3-phosphate acyltransferase converts LPA into phosphatidic acid (1,2-diacyl-sn-glycerol 3-phosphate) by esterifying an acyl-group to the sn-2 position of the glycerol backbone. Next, magnesium-dependent phosphatidate phosphatase catalyzes the conversion of phosphatidic acid into diacylglycerol. Last, the enzyme diacylglycerol O-acyltransferase synthesizes triacylglycerol from diacylglycerol and a fatty acyl-CoA.

## Reactions
1. NADH + Dihydroxyacetone phosphate + Hydrogen Ion => NAD + Glycerol 3-phosphate; catalysed by Glycerol-3-phosphate dehydrogenase [NAD(+)], cytoplasmic (Gpd1)
2. Isoheneicosanoyl-CoA + Glycerol 3-phosphate => Coenzyme A + LPA(i-21:0/0:0); catalysed by Glycerol-3-phosphate acyltransferase 1, mitochondrial (Gpam)
3. Transport: LPA(i-21:0/0:0) [Mitochondrial Outer Membrane] => LPA(i-21:0/0:0) [Endoplasmic Reticulum Membrane]
4. Isoheneicosanoyl-CoA + LPA(i-21:0/0:0) => Coenzyme A + PA(i-21:0/i-21:0); catalysed by 1-acyl-sn-glycerol-3-phosphate acyltransferase beta (Agpat2)
5. Water + PA(i-21:0/i-21:0) => DG(i-21:0/i-21:0/0:0) + Phosphate; catalysed by Phosphatidate phosphatase LPIN1 (Lpin1)
6. DG(i-21:0/i-21:0/0:0) + Isotridecanoyl-CoA => Coenzyme A + TG(i-21:0/i-21:0/i-13:0); catalysed by Diacylglycerol O-acyltransferase 1 (Dgat1)

## Linked pathways
Glycolysis via Dihydroxyacetone phosphate

## Proteins
Diacylglycerol O-acyltransferase 1 (Dgat1, Q9Z2A7); Glycerol-3-phosphate acyltransferase 1, mitochondrial (Gpam, Q61586); Phosphatidate phosphatase LPIN1 (Lpin1, Q91ZP3); 1-acyl-sn-glycerol-3-phosphate acyltransferase beta (Agpat2, Q8K3K7); Glycerol-3-phosphate dehydrogenase [NAD(+)], cytoplasmic (Gpd1, P13707)

## Metabolites
Coenzyme A; DG(i-21:0/i-21:0/0:0); Dihydroxyacetone phosphate; Glycerol 3-phosphate; Hydrogen Ion; Isoheneicosanoyl-CoA; Isotridecanoyl-CoA; LPA(i-21:0/0:0); NAD; NADH; PA(i-21:0/i-21:0); Phosphate; TG(i-21:0/i-21:0/i-13:0); Water

## References
PMID 8944226, PMID 3027100, PMID 3755721, PMID 3015943, PMID 11792863, PMID 11138012, PMID 16141072

Pathway: De Novo Triacylglycerol Biosynthesis TG(i-21:0/i-21:0/i-13:0) (SMP0104168, PW105208)